Pathway: Biosynthesis of nucleotide sugars - Streptomyces sp. SirexAA-E
KEGG pathway ssx01250
Organism: Streptomyces sp. SirexAA-E (Prokaryotes > Bacteria > Actinomycetota > Streptomyces)
Genes are placed on KEGG's reference pathway by orthology. The organism may not use every step.
Only part of this genome's gene assignments is listed here.
Class: Pathway map

UDP-MurNAc biosynthesis, Fru-6P => UDP-MurNAc (module M00995, complete in this genome):
1) D-Fructose 6-phosphate => D-Glucosamine 6-phosphate. L-Glutamine + D-Fructose 6-phosphate <=> L-Glutamate + D-Glucosamine 6-phosphate (R00768, EC 2.6.1.16). Catalysed by glutamine---fructose-6-phosphate transaminase (isomerizing): SACTE_2276, SACTE_4012.
2) D-Glucosamine 6-phosphate => alpha-D-Glucosamine 1-phosphate. alpha-D-Glucosamine 1-phosphate <=> D-Glucosamine 6-phosphate (R02060, EC 5.4.2.10). Catalysed by phosphoglucosamine mutase: SACTE_4002.
3) alpha-D-Glucosamine 1-phosphate => N-Acetyl-alpha-D-glucosamine 1-phosphate. Acetyl-CoA + alpha-D-Glucosamine 1-phosphate <=> CoA + N-Acetyl-alpha-D-glucosamine 1-phosphate (R05332, EC 2.3.1.157). Catalysed by bifunctional UDP-N-acetylglucosamine pyrophosphorylase / glucosamine-1-phosphate N-acetyltransferase: SACTE_2584.
4) N-Acetyl-alpha-D-glucosamine 1-phosphate => UDP-N-acetyl-alpha-D-glucosamine. UTP + N-Acetyl-alpha-D-glucosamine 1-phosphate <=> Diphosphate + UDP-N-acetyl-alpha-D-glucosamine (R00416, EC 2.7.7.23). Catalysed by bifunctional UDP-N-acetylglucosamine pyrophosphorylase / glucosamine-1-phosphate N-acetyltransferase: SACTE_2584.
5) UDP-N-acetyl-alpha-D-glucosamine => UDP-N-acetyl-3-(1-carboxyvinyl)-D-glucosamine. Phosphoenolpyruvate + UDP-N-acetyl-alpha-D-glucosamine <=> UDP-N-acetyl-3-(1-carboxyvinyl)-D-glucosamine + Orthophosphate (R00660, EC 2.5.1.7). Catalysed by UDP-N-acetylglucosamine 1-carboxyvinyltransferase: SACTE_2429, SACTE_5218.
6) UDP-N-acetyl-3-(1-carboxyvinyl)-D-glucosamine => UDP-N-acetylmuramate. UDP-N-acetylmuramate + NAD+ <=> UDP-N-acetyl-3-(1-carboxyvinyl)-D-glucosamine + NADH + H+ (R03191, EC 1.3.1.98). Catalysed by UDP-N-acetylmuramate dehydrogenase: SACTE_3946. Alternatively: UDP-N-acetylmuramate + NADP+ <=> UDP-N-acetyl-3-(1-carboxyvinyl)-D-glucosamine + NADPH + H+ (R03192, EC 1.3.1.98). Catalysed by UDP-N-acetylmuramate dehydrogenase: SACTE_3946.

GDP-D-Rha4N biosynthesis, Fru-6P => GDP-D-Rha4N (module M01006, complete in this genome):
1) D-Fructose 6-phosphate <=> D-Mannose 6-phosphate. D-Mannose 6-phosphate <=> D-Fructose 6-phosphate (R00772, EC 5.3.1.8). Catalysed by mannose-6-phosphate isomerase: SACTE_2492.
2) D-Mannose 6-phosphate <=> D-Mannose 1-phosphate (R01818, EC 5.4.2.8). Catalysed by phosphomannomutase: SACTE_2495, SACTE_4175; mannose-1-phosphate guanylyltransferase / phosphomannomutase: SACTE_0810.
3) D-Mannose 1-phosphate => GDP-mannose. GTP + D-Mannose 1-phosphate <=> Diphosphate + GDP-mannose (R00885, EC 2.7.7.13). Catalysed by mannose-1-phosphate guanylyltransferase: SACTE_2505; mannose-1-phosphate guanylyltransferase / phosphomannomutase: SACTE_0810.
4) GDP-mannose => GDP-4-dehydro-6-deoxy-D-mannose. GDP-mannose <=> GDP-4-dehydro-6-deoxy-D-mannose + H2O (R00888, EC 4.2.1.47). Catalysed by GDPmannose 4,6-dehydratase: SACTE_5136.
5) GDP-4-dehydro-6-deoxy-D-mannose => GDP-4-amino-4,6-dideoxy-alpha-D-mannose. GDP-4-amino-4,6-dideoxy-alpha-D-mannose + 2-Oxoglutarate <=> GDP-4-dehydro-6-deoxy-D-mannose + L-Glutamate (R10460, EC 2.6.1.102). Catalysed by perosamine synthetase: SACTE_2966.

UDP-Glc biosynthesis, Glc => UDP-Glc (module M00549, complete in this genome):
1) alpha-D-Glucose => alpha-D-Glucose 6-phosphate. ATP + alpha-D-Glucose <=> ADP + alpha-D-Glucose 6-phosphate (R01786, EC 2.7.1.2). Catalysed by glucokinase: SACTE_0503, SACTE_1557, SACTE_3707, SACTE_5367, SACTE_5496, SACTE_6510. Alternatively: Polyphosphate + alpha-D-Glucose <=> Polyphosphate + alpha-D-Glucose 6-phosphate (R02189, EC 2.7.1.63). Catalysed by polyphosphate glucokinase: SACTE_4305.
2) alpha-D-Glucose 6-phosphate => D-Glucose 1-phosphate. D-Glucose 1-phosphate <=> alpha-D-Glucose 6-phosphate (R00959, EC 5.4.2.2). Catalysed by phosphoglucomutase: SACTE_0298.
3) D-Glucose 1-phosphate => UDP-glucose. UTP + D-Glucose 1-phosphate <=> Diphosphate + UDP-glucose (R00289, EC 2.7.7.9). Catalysed by UTP--glucose-1-phosphate uridylyltransferase: SACTE_2643.

dTDP-L-Rha biosynthesis, Glc-1P => dTDP-L-Rha (module M00793, complete in this genome):
1) D-Glucose 1-phosphate => dTDP-glucose. dTTP + D-Glucose 1-phosphate <=> Diphosphate + dTDP-glucose (R02328, EC 2.7.7.24). Catalysed by glucose-1-phosphate thymidylyltransferase: SACTE_2006.
2) dTDP-glucose => dTDP-4-oxo-6-deoxy-D-glucose. dTDP-glucose <=> dTDP-4-oxo-6-deoxy-D-glucose + H2O (R06513, EC 4.2.1.46). Catalysed by dTDP-glucose 4,6-dehydratase: SACTE_0087, SACTE_2005, SACTE_6031.
3) dTDP-4-oxo-6-deoxy-D-glucose <=> dTDP-4-dehydro-beta-L-rhamnose (R06514, EC 5.1.3.13). Catalysed by dTDP-4-dehydrorhamnose 3,5-epimerase: SACTE_2002.
4) dTDP-4-dehydro-beta-L-rhamnose => dTDP-L-rhamnose. dTDP-L-rhamnose + NADP+ <=> dTDP-4-dehydro-beta-L-rhamnose + NADPH + H+ (R02777, EC 1.1.1.133). Catalysed by dTDP-4-dehydrorhamnose reductase: SACTE_2004.

UDP-Gal biosynthesis, Gal => UDP-Gal (module M00554, complete in this genome):
1) alpha-D-Galactose => alpha-D-Galactose 1-phosphate. ATP + alpha-D-Galactose <=> ADP + alpha-D-Galactose 1-phosphate (R01092, EC 2.7.1.6). Catalysed by galactokinase: SACTE_2597.
2) alpha-D-Galactose 1-phosphate => UDP-alpha-D-galactose. UDP-glucose + alpha-D-Galactose 1-phosphate <=> D-Glucose 1-phosphate + UDP-alpha-D-galactose (R00955, EC 2.7.7.12). Catalysed by UDPglucose--hexose-1-phosphate uridylyltransferase: SACTE_2599.

ADP-LDmanHep biosynthesis, sedoheptulose-7P => ADP-LDmanHep (module M00064, partly present):
1) Sedoheptulose 7-phosphate <=> D-glycero-beta-D-manno-Heptose 7-phosphate (R05645, EC 5.3.1.28). Catalysed by D-sedoheptulose 7-phosphate isomerase: SACTE_6038.
2) D-glycero-beta-D-manno-Heptose 7-phosphate => D-glycero-beta-D-manno-Heptose 1,7-bisphosphate. ATP + D-glycero-beta-D-manno-Heptose 7-phosphate <=> ADP + D-glycero-beta-D-manno-Heptose 1,7-bisphosphate (R05646, EC 2.7.1.167). Catalysed by D-beta-D-heptose 7-phosphate kinase / D-beta-D-heptose 1-phosphate adenosyltransferase: SACTE_6039.
3) D-glycero-beta-D-manno-Heptose 1,7-bisphosphate => D-glycero-beta-D-manno-Heptose 1-phosphate. D-glycero-beta-D-manno-Heptose 1,7-bisphosphate + H2O <=> D-glycero-beta-D-manno-Heptose 1-phosphate + Orthophosphate (R05647, EC 3.1.3.82). Catalysed by D-glycero-D-manno-heptose 1,7-bisphosphate phosphatase: SACTE_6034.
4) D-glycero-beta-D-manno-Heptose 1-phosphate => ADP-D-glycero-beta-D-manno-heptose. ATP + D-glycero-beta-D-manno-Heptose 1-phosphate <=> Diphosphate + ADP-D-glycero-beta-D-manno-heptose (R05644, EC 2.7.7.70). Catalysed by D-beta-D-heptose 7-phosphate kinase / D-beta-D-heptose 1-phosphate adenosyltransferase: SACTE_6039.
5) ADP-D-glycero-beta-D-manno-heptose => ADP-L-glycero-beta-D-manno-heptose. Reaction R05176.

GDP-DDmanHep biosynthesis, sedoheptulose-7P => GDP-DDmanHep (module M01028, partly present):
1) Sedoheptulose 7-phosphate <=> D-glycero-alpha-D-manno-Heptose 7-phosphate (R09769, EC 5.3.1.28). Catalysed by D-sedoheptulose 7-phosphate isomerase: SACTE_6038.
2) D-glycero-alpha-D-manno-Heptose 7-phosphate => D-glycero-alpha-D-manno-Heptose 1,7-bisphosphate. Reaction R09770.
3) D-glycero-alpha-D-manno-Heptose 1,7-bisphosphate => D-glycero-alpha-D-manno-Heptose 1-phosphate. D-glycero-alpha-D-manno-Heptose 1,7-bisphosphate + H2O <=> D-glycero-alpha-D-manno-Heptose 1-phosphate + Orthophosphate (R09771, EC 3.1.3.83). Catalysed by D-glycero-D-manno-heptose 1,7-bisphosphate phosphatase: SACTE_6034.
4) D-glycero-alpha-D-manno-Heptose 1-phosphate => GDP-D-glycero-alpha-D-manno-heptose. Reaction R09772.

Further reactions:
- N-Acetyl-D-mannosamine 6-phosphate => N-Acetylneuraminate 9-phosphate. N-Acetylneuraminate 9-phosphate + Orthophosphate <=> N-Acetyl-D-mannosamine 6-phosphate + Phosphoenolpyruvate + H2O (R04435, EC 2.5.1.56). Catalysed by N-acetylneuraminate synthase: SACTE_4137.
- UDP-N-acetyl-alpha-D-glucosamine => UDP-N-acetyl-2-amino-2-deoxy-D-glucuronate. UDP-N-acetyl-alpha-D-glucosamine + 2 NAD+ + H2O <=> UDP-N-acetyl-2-amino-2-deoxy-D-glucuronate + 2 NADH + 2 H+ (R00421, EC 1.1.1.136). Catalysed by UDP-N-acetyl-D-glucosamine dehydrogenase: SACTE_4041.
- N-Acetyl-D-mannosamine => N-Acetylneuraminate. N-Acetylneuraminate + Orthophosphate <=> N-Acetyl-D-mannosamine + Phosphoenolpyruvate + H2O (R01804, EC 2.5.1.56). Catalysed by N-acetylneuraminate synthase: SACTE_4137.
- UDP-glucose => UDP-glucuronate. UDP-glucose + H2O + 2 NAD+ <=> UDP-glucuronate + 2 NADH + 2 H+ (R00286, EC 1.1.1.22). Catalysed by UDPglucose 6-dehydrogenase: SACTE_2519, SACTE_3119.
- GDP-4-dehydro-6-deoxy-D-mannose => GDP-L-fucose. GDP-L-fucose + NADP+ <=> GDP-4-dehydro-6-deoxy-D-mannose + NADPH + H+ (R05692, EC 1.1.1.271). Catalysed by GDP-L-fucose synthase: SACTE_5137.
- UDP-glucose <=> UDP-alpha-D-galactose (R00291, EC 5.1.3.2). Catalysed by UDP-glucose 4-epimerase: SACTE_2598, SACTE_2787, SACTE_5914.
- dTDP-6-deoxy-beta-L-talose <=> dTDP-L-rhamnose (R10279, EC 5.1.3.25). Catalysed by dTDP-L-rhamnose 4-epimerase: SACTE_5959.
- alpha-D-Glucose 6-phosphate <=> D-Fructose 6-phosphate (R13199, EC 5.3.1.9). Catalysed by glucose-6-phosphate isomerase: SACTE_1364.
- D-Fructose => D-Fructose 6-phosphate. ATP + D-Fructose <=> ADP + D-Fructose 6-phosphate (R00760, EC 2.7.1.4). Catalysed by fructokinase: SACTE_0396, SACTE_5187.

Modules complete in this genome:
- UDP-Glc biosynthesis, Glc => UDP-Glc (M00549)
- UDP-Gal biosynthesis, Gal => UDP-Gal (M00554)
- dTDP-L-Rha biosynthesis, Glc-1P => dTDP-L-Rha (M00793)
- UDP-GlcNAc biosynthesis, prokaryotes, Fru-6P => UDP-GlcNAc (M00909)
- UDP-MurNAc biosynthesis, Fru-6P => UDP-MurNAc (M00995)
- GDP-L-Fuc biosynthesis, GDP-Man => GDP-L-Fuc (M01016)
- GDP-D-Rha4N biosynthesis, Fru-6P => GDP-D-Rha4N (M01006)
- GDP-Man biosynthesis, Fru-6P => GDP-Man (M01000)
